A KEGG organism pathway
Organism: Salmonella enterica subsp. enterica serovar Typhimurium D23580 (Prokaryotes > Bacteria > Enterobacteria > Salmonella)
Derived from the reference map by orthology, which does not show that the pathway is active here.
Only part of this genome's gene assignments is listed here.

[Genes]
- STMMW_20981: exodeoxyribonuclease I [K01141; EC 3.1.11.1]
- STMMW_24461: DNA ligase [K01972; EC 6.5.1.2]
- STMMW_37281: putative DNA ligase [K01972; EC 6.5.1.2]
- STMMW_02371: DNA polymerase III, alpha chain [K02337; EC 2.7.7.7]
- STMMW_38221: DNA polymerase III beta-subunit [K02338; EC 2.7.7.7]
- STMMW_44221: DNA polymerase III, chi subunit [K02339; EC 2.7.7.7]
- STMMW_07111: DNA polymerase III, delta subunit [K02340; EC 2.7.7.7]
- STMMW_12101: DNA polymerase III, delta' subunit [K02341; EC 2.7.7.7]
- STMMW_02631: DNA polymerase III epsilon subunit [K02342; EC 2.7.7.7]
- STMMW_05541: DNA polymerase III subunits gamma and tau [K02343; EC 2.7.7.7]
- STMMW_45001: DNA polymerase III, psi subunit [K02344; EC 2.7.7.7]
- STMMW_18571: DNA polymerase iii, theta subunit [K02345; EC 2.7.7.7]
- STMMW_28721: DNA mismatch repair protein [K03555]
- STMMW_43041: DNA mismatch repair protein [K03572]
- STMMW_25291: Exonuclease VII large subunit [K03601; EC 3.1.11.6]
- STMMW_04941: exodeoxyribonuclease small subunit [K03602; EC 3.1.11.6]
- STMMW_39221: DNA helicase II [K03657; EC 5.6.2.4]
- STMMW_34741: DNA adenine methylase [K06223; EC 2.1.1.72]
- STMMW_18591: exodeoxyribonuclease X [K10857; EC 3.1.11.-]

This pathway is Mismatch repair - Salmonella enterica subsp. enterica serovar Typhimurium D23580.
KEGG pathway sev03430
Class: Genetic Information Processing > Replication and repair
